# Cardiolipin Biosynthesis CL(i-12:0/14:0/i-20:0/i-20:0) (SMP0310383)

Organism: Mus musculus
Category: Metabolite Pathway / Metabolic

## Reactions among these elements
1. Dihydroxyacetone phosphate + NADH => Glycerol 3-phosphate + NAD; catalysed by Glycerol-3-phosphate dehydrogenase [NAD(+)], cytoplasmic (Gpd1)
2. Isododecanoyl-CoA + Glycerol 3-phosphate => Coenzyme A + LysoPA(i-12:0/0:0); catalysed by Glycerol-3-phosphate acyltransferase

## Proteins
Glycerol-3-phosphate dehydrogenase [NAD(+)], cytoplasmic (Gpd1, P13707); Glycerol-3-phosphate dehydrogenase [NAD(+)], cytoplasmic (Gpd1, Q5DTS5); 1-Acyl-sn-glycerol-3-phosphate acyltransferase epsilon (Agpat5, Q9D1E8); 1-acyl-sn-glycerol-3-phosphate acyltransferase epsilon (Agpat5, Q8CGN6); Phosphatidate cytidylyltransferase 2 (Cds2, Q99L43); Phosphatidate cytidylyltransferase 2 (Cds2, Q6NSU1); CDP-diacylglycerol--glycerol-3-phosphate 3-phosphatidyltransferase, mitochondrial (Pgs1, Q8BHF7); CDP-diacylglycerol--glycerol-3-phosphate 3-phosphatidyltransferase, mitochondrial (Pgs1, Q8R4R7); Phosphatidylglycerophosphatase and protein-tyrosine phosphatase 1 (Ptpmt1, Q66GT5); Phosphatidylglycerophosphatase and protein-tyrosine phosphatase 1 (Ptpmt1, Q9D622); Glycerol-3-phosphate acyltransferase; Cardiolipin synthase

## Genes in the diagram
Gpam, Crls1

## Metabolites
CDP-DG(i-20:0/i-20:0); Coenzyme A; Cytidine monophosphate; Cytidine triphosphate; Dihydroxyacetone phosphate; Glycerol 3-phosphate; Hydrogen Ion; Isododecanoyl-CoA; LysoPA(i-12:0/0:0); NAD; NADH; PG(16:0/16:0); Phosphate; Pyrophosphate; Tetradecanoyl-CoA ; Water

## Description
Cardiolipin (CL) is an important component of the inner mitochondrial membrane where it constitutes about 20% of the total lipid composition. It is essential for the optimal function of numerous enzymes that are involved in mitochondrial energy metabolism (Wikipedia). Cardiolipin biosynthesis occurs mainly in the mitochondria, but there also exists an alternative synthesis route for CDP-diacylglycerol that takes place in the endoplasmic reticulum. This second route may supplement this pathway. All membrane-localized enzymes are coloured dark green in the image. First, dihydroxyacetone phosphate (or glycerone phosphate) from glycolysis is used by the cytosolic enzyme glycerol-3-phosphate dehydrogenase [NAD(+)] to synthesize sn-glycerol 3-phosphate. Second, the mitochondrial outer membrane enzyme glycerol-3-phosphate acyltransferase esterifies an acyl-group to the sn-1 position of sn-glycerol 3-phosphate to form 1-acyl-sn-glycerol 3-phosphate (lysophosphatidic acid or LPA). Third, the enzyme 1-acyl-sn-glycerol-3-phosphate acyltransferase converts LPA into phosphatidic acid (PA or 1,2-diacyl-sn-glycerol 3-phosphate) by esterifying an acyl-group to the sn-2 position of the glycerol backbone. PA is then transferred to the inner mitochondrial membrane to continue cardiolipin synthesis. Fourth, magnesium-dependent phosphatidate cytidylyltransferase catalyzes the conversion of PA into CDP-diacylglycerol. Fifth, CDP-diacylglycerol--glycerol-3-phosphate 3-phosphatidyltransferase synthesizes phosphatidylglycerophosphate (PGP). Sixth, phosphatidylglycerophosphatase and protein-tyrosine phosphatase dephosphorylates PGP to form phosphatidylglycerol (PG). Last, cardiolipin synthase catalyzes the synthesis of cardiolipin by transferring a phosphatidyl group from a second CDP-diacylglycerol to PG. It requires a divalent metal cation cofactor.

## References
PMID 3027100, PMID 3755721, PMID 3015943, PMID 1721057, PMID 16682971, PMID 16141072